Glucosinolate biosynthesis in Bartonella quintana RM-11
Subsystem of Path2Models BMID000000142582, a genome-scale metabolic model of Bartonella quintana RM-11. It holds 3 reactions and 1 gene.
The model assigns no subsystems; reactions are grouped by the KEGG pathway of their KEGG reaction, so a group may be only a fragment of its pathway. Arrows are two-way because the pipeline did not curate directions.

1. L-Valine:2-oxoglutarate aminotransferase (MNXR32586_i), EC 2.6.1.42, 2.6.1.6
   3-methyl-2-oxobutanoate + L-glutamate <-> L-valine zwitterion + 2-oxoglutarate  (intracellular)
   Genes: RM11_0733

2. L-Isoleucine:2-oxoglutarate aminotransferase (MNXR31743_i), EC 2.6.1.42, 2.6.1.67
   2-oxoglutarate + L-isoleucine zwitterion <-> (S)-3-methyl-2-oxovalerate + L-glutamate  (intracellular)
   Genes: RM11_0733

3. L-Leucine:2-oxoglutarate aminotransferase (MNXR31792_i), EC 2.6.1.42, 2.6.1.6, 2.6.1.67
   4-methyl-2-oxopentanoate + L-glutamate <-> L-leucine zwitterion + 2-oxoglutarate  (intracellular)
   Genes: RM11_0733